One subsystem of SRR9222442.asm1 (Gibbons-Lab/2021_microbiome_course_data), a genome-scale metabolic model of an organism or community that the file does not name: 54 reactions and 28 genes.
The model file names no subsystems; reactions are grouped by the subsystem or pathway that their identifiers have in BiGG, VMH, KEGG or MetaCyc, so a group may be only a fragment of its pathway.

- (S)-2-Acetolactate + Thiamine diphosphate ⇌ Hydroxy ethyl Thiamin diphosphate + Pyruvate in the cytosol. Acetolactate synthase (EC 2.2.1.6), encoded by k141_274_144 or k141_681_87.
- O-Acetyl-L-serine + Reduced thioredoxin + Thiosulfate → Acetate + L-Cysteine + Sulfite + Oxidized thioredoxin + H+ in the cytosol. O3-Acetyl-L-serine acetate-lyase (adding hydrogen sulfide), encoded by k141_185_92.
- 2-Oxoglutarate + L-Cysteine → L-Glutamate + Mercaptopyruvate in the cytosol. Aspartate transaminase, encoded by k141_208_38.
- Ala L glu L + H2O ⇌ L-Alanine + L-Glutamate in the cytosol. Aminopeptidase, encoded by k141_299_99.
- L-Alanine + H2O + NAD+ → H+ + NADH + Ammonium + Pyruvate in the cytosol. L-alanine dehydrogenase (EC 1.4.1.1), encoded by k141_500_4 or k141_789_13.
- Ala-Gln + H2O ⇌ L-Alanine + L-Glutamine in the cytosol. Aminopeptidase, encoded by k141_299_99.
- Ala L asp L + H2O ⇌ L-Alanine + L-Aspartate in the cytosol. Aminopeptidase, encoded by k141_299_99.
- H2O + H+ + Met L ala L C8H16N2O3S ⇌ L-Alanine + L-Methionine in the cytosol. Aminopeptidase, encoded by k141_299_99.
- Ala-L-Thr-L + H2O ⇌ L-Alanine + L-Threonine in the cytosol. Aminopeptidase, encoded by k141_299_99.
- L-alanylglycine + H2O ⇌ L-Alanine + Glycine in the cytosol. Aminopeptidase, encoded by k141_299_99.
- Ala-Leu + H2O ⇌ L-Alanine + L-Leucine in the cytosol. Aminopeptidase, encoded by k141_299_99.
- Ala-His + H2O ⇌ L-Alanine + L-Histidine in the cytosol. Aminopeptidase, encoded by k141_299_99.
- Gly-Leu + H2O ⇌ Glycine + L-Leucine + H+ in the cytosol. Gly-Leu aminopeptidase, encoded by k141_299_99.
- Gly asn L + H2O ⇌ L-Asparagine + Glycine in the cytosol. Aminopeptidase, encoded by k141_299_99.
- Gly asp L + H2O ⇌ L-Aspartate + Glycine in the cytosol. Aminopeptidase, encoded by k141_299_99.
- L-Aspartate + ATP + L-Citrulline → AMP + N(omega)-(L-Arginino)succinate + Diphosphate + H+ in the cytosol. Argininosuccinate synthase, reversible, encoded by k141_111_9.
- L-Arogenate + Oxaloacetate ⇌ L-Aspartate + Prephenate + H+ in the cytosol. L-Aspartate 2-oxoglutarate aminotransferase, encoded by k141_645_263.
- Gly-Gln + H2O ⇌ L-Glutamine + Glycine in the cytosol. Aminopeptidase, encoded by k141_299_99.
- 2 ATP + L-Glutamine + H2O + Bicarbonate → 2 ADP + Carbamoyl phosphate + L-Glutamate + 2 H+ + Phosphate in the cytosol. Carbamoyl-phosphate synthase (glutamine-hydrolysing), encoded by k141_414_79 and k141_414_80.
- Carbamoyl phosphate + Ornithine ⇌ L-Citrulline + H+ + Phosphate in the cytosol. Ornithine carbamoyltransferase, encoded by k141_274_2.
- Gly glu L + H2O ⇌ L-Glutamate + Glycine in the cytosol. Aminopeptidase, encoded by k141_299_99.
- Gly-Met + H2O ⇌ Glycine + L-Methionine in the cytosol. Aminopeptidase, encoded by k141_299_99.
- Gly-Cys + H2O ⇌ L-Cysteine + Glycine + H+ in the cytosol. Gly-Cys aminopeptidase, encoded by k141_299_99.
- Gly-Phe + H2O ⇌ Glycine + L-Phenylalanine + H+ in the cytosol. Gly-Phe aminopeptidase, encoded by k141_299_99.
- Gly-Tyr + H2O ⇌ Glycine + L-Tyrosine + H+ in the cytosol. Gly-Try aminopeptidase, encoded by k141_299_99.
- H2O + L-Threonine O-3-phosphate ⇌ Phosphate + L-Threonine in the cytosol. Phospho-threonine phosphatase, no gene assigned.
- Gly pro L C7H12N2O3 + H2O → Glycine + H+ + L-Proline in the cytosol. Aminopeptidase, encoded by k141_299_99.
- NADP+ + L-Proline → 1-Pyrroline-5-carboxylate + 2 H+ + NADPH in the cytosol. Proline oxidase (L-proline, NADP) (EC 1.5.1.2), encoded by k141_645_109.
- H2O + Proline-histidine-glutamine tripeptide → L-Glutamate + L-Histidine + L-Proline in the cytosol. Aminopeptidase, encoded by k141_299_99.
- H2O + Lysine-glutamine-glycine tripeptide → L-Glutamate + Glycine + L-Lysine in the cytosol. Aminopeptidase, encoded by k141_299_99.
- Glycine-glycine-glutamine tripeptide + H2O → L-Glutamine + 2 Glycine in the cytosol. Aminopeptidase, encoded by k141_299_99.
- H2O + Serine-glutamine-glycine tripeptide → L-Glutamate + Glycine + L-Serine in the cytosol. Aminopeptidase, encoded by k141_299_99.
- O-Acetyl-L-serine + L-Homocysteine → Acetate + L-Cystathionine + H+ in the cytosol. Cystathionine gamma-lyase, encoded by k141_111_25.
- 2-Dehydro-3-deoxy-D-arabino-heptonate 7-phosphate → 3-Dehydroquinate + Phosphate in the cytosol. 3-dehydroquinate synthase, encoded by k141_794_214.
- Acetyl-CoA + 2-Oxoglutarate + H2O + 2 H+ → CoA + 2 Hydroxybutane 1 2 4 tricarboxylate C7H7O7 in the cytosol. Homocitrate synthase, encoded by k141_299_45 or k141_967_1.
- ATP + L-Homoserine → ADP + O-Phospho-L-homoserine + H+ in the cytosol. Homoserine kinase, encoded by k141_408_3.
- LL-2,6-Diaminoheptanedioate + 2-Oxoglutarate → L-Glutamate + H2O + H+ + 2,3,4,5-Tetrahydrodipicolinate in the cytosol. LL-diaminopimelate aminotransferase (EC 2.6.1.83), encoded by k141_789_107.
- L-Histidinol + NAD+ → H+ + L-Histidinal + NADH in the cytosol. L-Histidinol NAD oxidoreductase, encoded by k141_1016_72.
- H2O + L-Histidinal + NAD+ → 2 H+ + L-Histidine + NADH in the cytosol. L-Histidinal NAD oxidoreductase, encoded by k141_1016_72.
- S-Adenosyl-L-homocysteine + H+ + 5 Methyltetrahydropteroyltri L glutamate C25H36N8O12 ⇌ S-Adenosyl-L-methionine + Tetrahydropteroyltri L glutamate C24H34N8O12 in the cytosol. 5-methyltetrahydropteroyltriglutamate methyltransferase, encoded by k141_85_38.
- Ornithine → Ammonium + L-Proline in the cytosol. Ornithine cyclodeaminase, encoded by k141_801_3.
- H2O + 1-(5-Phosphoribosyl)-ATP → Diphosphate + 1-(5-Phosphoribosyl)-AMP + H+ in the cytosol. Phosphoribosyl-ATP pyrophosphatase, encoded by k141_1016_66.
- 2-Methylbutanoyl-CoA + Phosphate → 2 methylbutanoyl p + CoA in the cytosol. 2 oxobutanoyl coa phosphotransacetylation, encoded by k141_208_45.
- 2 methylbutanoyl p + ADP → 2 methyl butanoic acid + ATP in the cytosol. 2 methylbutanoyl p acyl kinase, encoded by k141_208_44.
- 2 methyl butanoic acid [cytosol] + H+ [cytosol] ⇌ 2 methyl butanoic acid [extracellular space] + H+ [extracellular space]. 2 methylbutanoic acid transport H symport, no gene assigned.
- Isovaleryl-CoA + Phosphate → CoA + Isovaleryl phosphate in the cytosol. Isovaleryl coa phosphotransacetylation, encoded by k141_208_45.
- ADP + Isovaleryl phosphate → 3 methylbutanoic acid + ATP in the cytosol. Isovaleryl p acyl kinase, encoded by k141_208_44.
- Isobutyryl-CoA + Phosphate → CoA + Isobutyryl phosphate in the cytosol. Isobutyryl phosphotransacetylase, encoded by k141_208_45.
- ADP + Isobutyryl phosphate → 2 methylpropanoic acid + ATP in the cytosol. Isobutyryl p acyl kinase, encoded by k141_208_44.
- 2 methylpropanoic acid [cytosol] + H+ [cytosol] ⇌ 2 methylpropanoic acid [extracellular space] + H+ [extracellular space]. 2 methylpropanoic acid transport H symport, no gene assigned.
- L-Glutamate 5-semialdehyde + H2O + NAD+ → L-Glutamate + 2 H+ + NADH in the cytosol. PUTA3 (EC 1.2.1.88, 1.5.1.12), encoded by k141_645_109.
- ATP + Shikimate → ADP + Shikimate 5-phosphate + H+ in the cytosol. Shikimate kinase, encoded by k141_764_1.
- Phosphoenolpyruvate + Shikimate 5-phosphate ⇌ 5-O-(1-Carboxyvinyl)-3-phosphoshikimate + Phosphate in the cytosol. 3-phosphoshikimate 1-carboxyvinyltransferase, encoded by k141_1016_119.
- 5-O-(1-Carboxyvinyl)-3-phosphoshikimate → Chorismate + Phosphate in the cytosol. Chorismate synthase, encoded by k141_208_74.

Subsystem: Amino Acid Metabolism